1735.0 (lanl/friendlyNets): Ubiquinone and other terpenoid-quinone biosynthesis
Organism: Holdemanella biformis
11 reactions and 6 genes.
The model file names no subsystems; reactions are grouped by the subsystem or pathway that their identifiers have in BiGG, VMH, KEGG or MetaCyc, so a group may be only a fragment of its pathway.

reaction | equation | compartment | EC | gene rule | PMID
L-Tyrosine:2-oxoglutarate aminotransferase | 2-Oxoglutarate + L-Tyrosine <-> L-Glutamate + p-hydroxyphenylpyruvate | cytosol | 2.6.1.1, 2.6.1.5, 2.6.1.57 | WP_118325522.1 or WP_270464508.1 or WP_270464122.1 or WP_182374033.1 or WP_118318689.1 or WP_270463959.1 or WP_270464508.1 or WP_270464508.1 | -
chorismate pyruvate-lyase (4-hydroxybenzoate-forming) | Chorismate -> 4-Hydroxybenzoate + Pyruvate | cytosol | 4.1.3.40 | - | -
all-trans-octaprenyl-diphosphate:4-hydroxybenzoate 3-octaprenyltransferase | 4-Hydroxybenzoate + Farnesylfarnesylgeraniol -> 3-Octaprenyl-4-hydroxybenzoate + PPi + H+ | cytosol | 2.5.1.-, 2.5.1.39 | - | -
Chorismate hydroxymutase | Chorismate -> Isochorismate | cytosol | 5.4.4.2, 5.4.99.6 | - | -
2-succinyl-5-enolpyruvyl-6-hydroxy-3-cyclohexene-1-carboxylate synthase | Isochorismate + 2-Oxoglutarate + H+ -> CO2 + 2-Succinyl-5-enolpyruvyl-6-hydroxy-3-cyclohexene-1-carboxylate | cytosol | 2.2.1.9 | - | -
2-succinyl-6-hydroxy-2,4-cyclohexadiene-1-carboxylate synthase | 2-Succinyl-5-enolpyruvyl-6-hydroxy-3-cyclohexene-1-carboxylate -> SHCHC + Pyruvate | cytosol | 4.2.99.20 | - | -
(1R,6R)-6-hydroxy-2-succinylcyclohexa-2,4-diene-1-carboxylate hydrolyase (2-succinylbenzoate-forming) | SHCHC -> H2O + Succinylbenzoate | cytosol | 4.2.1.113 | - | -
O-Succinylbenzoate:CoA ligase (AMP-forming) | Succinylbenzoate + ATP + CoA -> PPi + AMP + H+ + Succinylbenzoyl-CoA | cytosol | 6.2.1.26 | - | -
rxn03396 | 2-Octaprenyl-6-methoxyphenol + NADPH + O2 -> H2O + NADP + H+ + 2-Octaprenyl-6-methoxy-1,4-benzoquinone | cytosol | 1.14.13.- | - | -
rxn03397_c0 | 2-Octaprenyl-6-methoxy-1,4-benzoquinone + S-Adenosyl-L-methionine -> 2-Octaprenyl-3-methyl-6-methoxy-1,4-benzoquinone + S-Adenosyl-homocysteine + H+ | cytosol | 2.1.1.201 | - | -
2-Octaprenyl-3-methyl-6-methoxy-1,4-benzoquinone ,NADPH2:oxygen oxidoreductase | NADPH + O2 + H+ + 2-Octaprenyl-3-methyl-6-methoxy-1,4-benzoquinone -> 2-Octaprenyl-3-methyl-5-hydroxy-6-methoxy-1,4-benzoquinone + H2O + NADP | cytosol | 1.14.13.- | - | -

Genes: WP_118325522.1, WP_270464508.1, WP_270464122.1, WP_182374033.1, WP_118318689.1, WP_270463959.1